Pseudomonas_aeruginosa_PAO1_SEED_model (yw595/SEED): LOS core oligosaccharide biosynthesis
Organism: Pseudomonas aeruginosa PAO1
4 reactions and 3 genes.

1. D-glycero-D-manno-hepose 1-phosphate adenyltransferase (rxn03916), EC 2.7.-.-
   ATP + D-Glycero-D-manno-heptose1-phosphate <=> PPi + ADP-D-glycero-D-manno-heptose  (cytosol)
   Genes: peg.4993

2. ADP-D-glycero-D-manno-heptose 6-epimerase (rxn03511), EC 5.1.3.20
   ADP-D-glycero-D-manno-heptose <=> ADP-L-glycero-D-manno-heptose  (cytosol)
   Genes: peg.3337

3. sedoheptulose 7-phosphate isomerase (rxn03917), EC 5.-.-.-
   Sedoheptulose7-phosphate <=> D-Glycero-D-manno-heptose7-phosphate  (cytosol)
   Genes: peg.4425

4. D-glycero-D-manno-heptose 7-phosphate kinase (rxn03918), EC 2.7.-.-
   ATP + D-Glycero-D-manno-heptose7-phosphate <=> ADP + D-Glycero-D-manno-heptose1-7-bisphosphate  (cytosol)
   Genes: peg.4993